# Fatty acid metabolism - Corynebacterium pseudotuberculosis I19
KEGG pathway cpx01212
Organism: Corynebacterium pseudotuberculosis I19 (Prokaryotes > Bacteria > Actinomycetota > Corynebacterium)
The steps and any description are KEGG's general ones. This genome's genes are matched to them by orthology.
Class: Pathway map

## Fatty acid biosynthesis, elongation (module M00083, complete in this genome)
Step 1: Acetyl-[acyl-carrier protein] + Malonyl-[acyl-carrier protein] => Acetoacetyl-[acp]. Acetyl-[acyl-carrier protein] + Malonyl-[acyl-carrier protein] <=> Acetoacetyl-[acp] + CO2 + Acyl-carrier protein (R04355, EC 2.3.1.-). Catalysed by fatty acid synthase, bacteria type: CPI19_03235.
Step 2: Acetoacetyl-[acp] => (3R)-3-Hydroxybutanoyl-[acyl-carrier protein]. (3R)-3-Hydroxybutanoyl-[acyl-carrier protein] + NADP+ <=> Acetoacetyl-[acp] + NADPH + H+ (R04533, EC 2.3.1.-). Catalysed by fatty acid synthase, bacteria type: CPI19_03235.
Step 3: (3R)-3-Hydroxybutanoyl-[acyl-carrier protein] => But-2-enoyl-[acyl-carrier protein]. (3R)-3-Hydroxybutanoyl-[acyl-carrier protein] <=> But-2-enoyl-[acyl-carrier protein] + H2O (R04428, EC 2.3.1.-). Catalysed by fatty acid synthase, bacteria type: CPI19_03235.
Step 4: But-2-enoyl-[acyl-carrier protein] => Butyryl-[acp]. Butyryl-[acp] + NAD+ <=> But-2-enoyl-[acyl-carrier protein] + NADH + H+ (R04429, EC 2.3.1.-). Catalysed by fatty acid synthase, bacteria type: CPI19_03235.
Step 5: Butyryl-[acp] + Malonyl-[acyl-carrier protein] => 3-Oxohexanoyl-[acp]. Butyryl-[acp] + Malonyl-[acyl-carrier protein] <=> 3-Oxohexanoyl-[acp] + CO2 + Acyl-carrier protein (R04952, EC 2.3.1.-). Catalysed by fatty acid synthase, bacteria type: CPI19_03235.
Step 6: 3-Oxohexanoyl-[acp] => (3R)-3-Hydroxyhexanoyl-[acyl-carrier protein]. (3R)-3-Hydroxyhexanoyl-[acyl-carrier protein] + NADP+ <=> 3-Oxohexanoyl-[acp] + NADPH + H+ (R04953, EC 2.3.1.-). Catalysed by fatty acid synthase, bacteria type: CPI19_03235.
Step 7: (3R)-3-Hydroxyhexanoyl-[acyl-carrier protein] => trans-Hex-2-enoyl-[acp]. (3R)-3-Hydroxyhexanoyl-[acyl-carrier protein] <=> trans-Hex-2-enoyl-[acp] + H2O (R04954, EC 2.3.1.-). Catalysed by fatty acid synthase, bacteria type: CPI19_03235.
Step 8: trans-Hex-2-enoyl-[acp] => Hexanoyl-[acp]. Hexanoyl-[acp] + NAD+ <=> trans-Hex-2-enoyl-[acp] + NADH + H+ (R04955, EC 2.3.1.-). Catalysed by fatty acid synthase, bacteria type: CPI19_03235.
Step 9: Hexanoyl-[acp] + Malonyl-[acyl-carrier protein] => 3-Oxooctanoyl-[acp]. Hexanoyl-[acp] + Malonyl-[acyl-carrier protein] <=> 3-Oxooctanoyl-[acp] + CO2 + Acyl-carrier protein (R04957, EC 2.3.1.-). Catalysed by fatty acid synthase, bacteria type: CPI19_03235.
Step 10: 3-Oxooctanoyl-[acp] => (3R)-3-Hydroxyoctanoyl-[acyl-carrier protein]. (3R)-3-Hydroxyoctanoyl-[acyl-carrier protein] + NADP+ <=> 3-Oxooctanoyl-[acp] + NADPH + H+ (R04536, EC 2.3.1.-). Catalysed by fatty acid synthase, bacteria type: CPI19_03235.
Step 11: (3R)-3-Hydroxyoctanoyl-[acyl-carrier protein] => trans-Oct-2-enoyl-[acp]. (3R)-3-Hydroxyoctanoyl-[acyl-carrier protein] <=> trans-Oct-2-enoyl-[acp] + H2O (R04537, EC 2.3.1.-). Catalysed by fatty acid synthase, bacteria type: CPI19_03235.
Step 12: trans-Oct-2-enoyl-[acp] => Octanoyl-[acp]. Octanoyl-[acp] + NAD+ <=> trans-Oct-2-enoyl-[acp] + NADH + H+ (R04958, EC 2.3.1.-). Catalysed by fatty acid synthase, bacteria type: CPI19_03235.
Step 13: Octanoyl-[acp] + Malonyl-[acyl-carrier protein] => 3-Oxodecanoyl-[acp]. Octanoyl-[acp] + Malonyl-[acyl-carrier protein] <=> 3-Oxodecanoyl-[acp] + CO2 + Acyl-carrier protein (R04960, EC 2.3.1.-). Catalysed by fatty acid synthase, bacteria type: CPI19_03235.
Step 14: 3-Oxodecanoyl-[acp] => (3R)-3-Hydroxydecanoyl-[acyl-carrier protein]. (3R)-3-Hydroxydecanoyl-[acyl-carrier protein] + NADP+ <=> 3-Oxodecanoyl-[acp] + NADPH (R04534, EC 2.3.1.-). Catalysed by fatty acid synthase, bacteria type: CPI19_03235.
Step 15: (3R)-3-Hydroxydecanoyl-[acyl-carrier protein] => trans-Dec-2-enoyl-[acp]. (3R)-3-Hydroxydecanoyl-[acyl-carrier protein] <=> trans-Dec-2-enoyl-[acp] + H2O (R04535, EC 2.3.1.-). Catalysed by fatty acid synthase, bacteria type: CPI19_03235.
Step 16: trans-Dec-2-enoyl-[acp] => Decanoyl-[acp]. Decanoyl-[acp] + NAD+ <=> trans-Dec-2-enoyl-[acp] + NADH + H+ (R04961, EC 2.3.1.-). Catalysed by fatty acid synthase, bacteria type: CPI19_03235.
Step 17: Decanoyl-[acp] + Malonyl-[acyl-carrier protein] => 3-Oxododecanoyl-[acp]. Decanoyl-[acp] + Malonyl-[acyl-carrier protein] <=> 3-Oxododecanoyl-[acp] + CO2 + Acyl-carrier protein (R04963, EC 2.3.1.-). Catalysed by fatty acid synthase, bacteria type: CPI19_03235.
Step 18: 3-Oxododecanoyl-[acp] => (3R)-3-Hydroxydodecanoyl-[acyl-carrier protein]. (3R)-3-Hydroxydodecanoyl-[acyl-carrier protein] + NADP+ <=> 3-Oxododecanoyl-[acp] + NADPH + H+ (R04964, EC 2.3.1.-). Catalysed by fatty acid synthase, bacteria type: CPI19_03235.
Step 19: (3R)-3-Hydroxydodecanoyl-[acyl-carrier protein] => trans-Dodec-2-enoyl-[acp]. (3R)-3-Hydroxydodecanoyl-[acyl-carrier protein] <=> trans-Dodec-2-enoyl-[acp] + H2O (R04965, EC 2.3.1.-). Catalysed by fatty acid synthase, bacteria type: CPI19_03235.
Step 20: trans-Dodec-2-enoyl-[acp] => Dodecanoyl-[acyl-carrier protein]. Dodecanoyl-[acyl-carrier protein] + NAD+ <=> trans-Dodec-2-enoyl-[acp] + NADH + H+ (R04724, EC 2.3.1.-). Catalysed by fatty acid synthase, bacteria type: CPI19_03235.
Step 21: Dodecanoyl-[acyl-carrier protein] + Malonyl-[acyl-carrier protein] => 3-Oxotetradecanoyl-[acp]. Dodecanoyl-[acyl-carrier protein] + Malonyl-[acyl-carrier protein] <=> 3-Oxotetradecanoyl-[acp] + CO2 + Acyl-carrier protein (R04726, EC 2.3.1.-). Catalysed by fatty acid synthase, bacteria type: CPI19_03235.
Step 22: 3-Oxotetradecanoyl-[acp] => (3R)-3-Hydroxytetradecanoyl-[acyl-carrier protein]. (3R)-3-Hydroxytetradecanoyl-[acyl-carrier protein] + NADP+ <=> 3-Oxotetradecanoyl-[acp] + NADPH + H+ (R04566, EC 2.3.1.-). Catalysed by fatty acid synthase, bacteria type: CPI19_03235.
Step 23: (3R)-3-Hydroxytetradecanoyl-[acyl-carrier protein] => trans-Tetradec-2-enoyl-[acp]. (3R)-3-Hydroxytetradecanoyl-[acyl-carrier protein] <=> trans-Tetradec-2-enoyl-[acp] + H2O (R04568, EC 2.3.1.-). Catalysed by fatty acid synthase, bacteria type: CPI19_03235.
Step 24: trans-Tetradec-2-enoyl-[acp] => Tetradecanoyl-[acp]. Tetradecanoyl-[acp] + NAD+ <=> trans-Tetradec-2-enoyl-[acp] + NADH + H+ (R04966, EC 2.3.1.-). Catalysed by fatty acid synthase, bacteria type: CPI19_03235.
Step 25: Tetradecanoyl-[acp] + Malonyl-[acyl-carrier protein] => 3-Oxohexadecanoyl-[acp]. Tetradecanoyl-[acp] + Malonyl-[acyl-carrier protein] <=> 3-Oxohexadecanoyl-[acp] + CO2 + Acyl-carrier protein (R04968, EC 2.3.1.-). Catalysed by fatty acid synthase, bacteria type: CPI19_03235.
Step 26: 3-Oxohexadecanoyl-[acp] => (3R)-3-Hydroxypalmitoyl-[acyl-carrier protein]. (3R)-3-Hydroxypalmitoyl-[acyl-carrier protein] + NADP+ <=> 3-Oxohexadecanoyl-[acp] + NADPH + H+ (R04543, EC 2.3.1.-). Catalysed by fatty acid synthase, bacteria type: CPI19_03235.
Step 27: (3R)-3-Hydroxypalmitoyl-[acyl-carrier protein] => trans-Hexadec-2-enoyl-[acp]. (3R)-3-Hydroxypalmitoyl-[acyl-carrier protein] <=> trans-Hexadec-2-enoyl-[acp] + H2O (R04544, EC 2.3.1.-). Catalysed by fatty acid synthase, bacteria type: CPI19_03235.
Step 28: trans-Hexadec-2-enoyl-[acp] => Hexadecanoyl-[acp]. Hexadecanoyl-[acp] + NAD+ <=> trans-Hexadec-2-enoyl-[acp] + NADH + H+ (R04969, EC 2.3.1.-). Catalysed by fatty acid synthase, bacteria type: CPI19_03235.

## Fatty acid biosynthesis, initiation (module M00082, partly present)
Step 1: Acetyl-CoA => Malonyl-CoA. ATP + Acetyl-CoA + HCO3- <=> ADP + Orthophosphate + Malonyl-CoA (R00742, EC 6.4.1.2). Catalysed by acetyl-CoA/propionyl-CoA/long-chain acyl-CoA carboxylase, biotin carboxylase, biotin carboxyl carrier protein: CPI19_02420.
Step 2: Malonyl-CoA => Malonyl-[acyl-carrier protein]. Malonyl-CoA + Acyl-carrier protein <=> CoA + Malonyl-[acyl-carrier protein] (R01626, EC 2.3.1.-). Catalysed by fatty acid synthase, bacteria type: CPI19_03235.
Step 3: From the substrate of step 1: Acetyl-CoA => Acetyl-[acyl-carrier protein]. Acetyl-CoA + Acyl-carrier protein <=> CoA + Acetyl-[acyl-carrier protein] (R01624, EC 2.3.1.-). Catalysed by fatty acid synthase, bacteria type: CPI19_03235.
Step 4: Acetyl-[acyl-carrier protein] + Malonyl-[acyl-carrier protein] => Acetoacetyl-[acp]. Reaction R04355 (CPI19_03235), as in step 1 of module M00083.

## Further reactions
* Hexadecanoic acid => Palmitoyl-CoA. ATP + Hexadecanoic acid + CoA <=> AMP + Palmitoyl-CoA + Diphosphate (R01280, EC 6.2.1.3). Catalysed by long-chain-fatty-acid---CoA ligase: CPI19_01315, CPI19_03785.
* Hexadecanoyl-[acp] => 3-Oxostearoyl-[acp]. Hexadecanoyl-[acp] + Malonyl-[acyl-carrier protein] <=> 3-Oxostearoyl-[acp] + Acyl-carrier protein + CO2 (R07762, EC 2.3.1.-). Catalysed by fatty acid synthase, bacteria type: CPI19_03235.
* 3-Oxostearoyl-[acp] => (3R)-3-Hydroxyoctadecanoyl-[acyl-carrier protein]. 3-Oxostearoyl-[acp] + NADPH + H+ <=> (3R)-3-Hydroxyoctadecanoyl-[acyl-carrier protein] + NADP+ (R07763, EC 2.3.1.-). Catalysed by fatty acid synthase, bacteria type: CPI19_03235.
* (3R)-3-Hydroxyoctadecanoyl-[acyl-carrier protein] => (2E)-Octadecenoyl-[acp]. (3R)-3-Hydroxyoctadecanoyl-[acyl-carrier protein] <=> (2E)-Octadecenoyl-[acp] + H2O (R07764, EC 2.3.1.-). Catalysed by fatty acid synthase, bacteria type: CPI19_03235.
* (2E)-Octadecenoyl-[acp] => Octadecanoyl-[acyl-carrier protein]. (2E)-Octadecenoyl-[acp] + NADH + H+ <=> Octadecanoyl-[acyl-carrier protein] + NAD+ (R07765, EC 2.3.1.-). Catalysed by fatty acid synthase, bacteria type: CPI19_03235.
* Hexadecanoyl-[acp] => Palmitoyl-CoA. Hexadecanoyl-[acp] + CoA <=> Palmitoyl-CoA + Acyl-carrier protein (R10700, EC 2.3.1.-). Catalysed by fatty acid synthase, bacteria type: CPI19_03235.
* Links Stearoyl-CoA and Oleoyl-CoA. Stearoyl-CoA + NADPH + H+ + Oxygen <=> Oleoyl-CoA + NADP+ + 2 H2O (R12048, EC 1.14.19.-). Catalysed by NADPH-dependent stearoyl-CoA 9-desaturase: CPI19_02645; stearoyl-CoA 9-desaturase NADPH oxidoreductase: CPI19_02640.

## Modules complete in this genome
* beta-Oxidation, acyl-CoA synthesis (M00086)
* Fatty acid biosynthesis, elongation (M00083)
